blankName (saracardoso/Metabolic_Models): Biopterin metabolism
Organism: Homo sapiens
27 reactions and 12 genes.

reaction | equation | compartment | EC | gene rule | PMID
MAR04160 | GTP + H2O => 6-[(1S,2R)-1,2-dihydroxy-3-triphosphooxypropyl]-7,8-dihydropterin + formate + H+ | cytosol | 3.5.4.16 | GCH1 | 10727395
MAR04163 | 6-[(1S,2R)-1,2-dihydroxy-3-triphosphooxypropyl]-7,8-dihydropterin => 6-pyruvoyltetrahydropterin + triphosphate | cytosol | 4.2.3.12 | PTS | 7493990
MAR04165 | 6-pyruvoyltetrahydropterin + 2 H+ + 2 NADPH <=> 2 NADP+ + tetrahydrobiopterin | cytosol | 1.1.1.153 | SPR | -
MAR04523 | dihydrobiopterin + H+ + NADPH <=> NADP+ + tetrahydrobiopterin | cytosol | 1.5.1.34 | QDPR | 7317032
MAR02119: L-Tryptophan, Tetrahydrobiopterin:Oxygen Oxidoreductase (5-Hydroxylating) | O2 + tetrahydrobiopterin + tryptophan => 5-hydroxy-L-tryptophan + dihydrobiopterin + H2O | cytosol | 1.14.16.4 | TPH1 or TPH2 | - Closed in the default model.
MAR08740 | 5-methyl-THF + dihydrobiopterin => 5,10-methylene-THF + H+ + tetrahydrobiopterin | cytosol | - | - | - Closed in the default model.
MAR04166 | 6-pyruvoyltetrahydropterin + H+ + NADPH => 6-lactoyl-5,6,7,8-tetrahydropterin + NADP+ | cytosol | 1.1.1.153, 1.1.1.220 | SPR | 1883349, 2511841 Closed in the default model.
MAR04167 | 6-lactoyl-5,6,7,8-tetrahydropterin + H+ + NADPH => NADP+ + tetrahydrobiopterin | cytosol | 1.1.1.153 | SPR | 1883349 Closed in the default model.
MAR04816 | 6-[(1S,2R)-1,2-dihydroxy-3-triphosphooxypropyl]-7,8-dihydropterin + 3 H2O => dihydroneopterin + 2 H+ + 3 Pi | cytosol | 3.1.3.1 | ALPL or ALPP or ALPG or ALPI | 1730777
MAR04817 | 2,5-diamino-6-(5-triphosphoryl-3,4-trihydroxy-2-oxopentyl)-amino-4-oxopyrimidine <=> 6-[(1S,2R)-1,2-dihydroxy-3-triphosphooxypropyl]-7,8-dihydropterin + H2O | cytosol | 3.5.4.16 | GCH1 | 10727395
MAR04833 | 2,5-diaminopyrimidine nucleoside triphosphate + formate + H+ <=> formamidopyrimidine nucleoside triphosphate + H2O | cytosol | 3.5.4.16 | GCH1 | 10727395
MAR04162 | GTP + H2O => 6-[(1S,2R)-1,2-dihydroxy-3-triphosphooxypropyl]-7,8-dihydropterin + formate + H+ | nucleus | 3.5.4.16 | GCH1 | 10727395
MAR04818 | 2,5-diamino-6-(5-triphosphoryl-3,4-trihydroxy-2-oxopentyl)-amino-4-oxopyrimidine <=> 6-[(1S,2R)-1,2-dihydroxy-3-triphosphooxypropyl]-7,8-dihydropterin + H2O | nucleus | 3.5.4.16 | GCH1 | 10727395
MAR08738 | 6-[(1S,2R)-1,2-dihydroxy-3-triphosphooxypropyl]-7,8-dihydropterin => 6-pyruvoyltetrahydropterin + triphosphate | nucleus | 4.2.3.12 | PTS | -
MAR08739 | 6-pyruvoyltetrahydropterin + 2 H+ + 2 NADPH => 2 NADP+ + tetrahydrobiopterin | nucleus | 1.1.1.153 | SPR | -
MAR04834 | 2,5-diaminopyrimidine nucleoside triphosphate + formate + H+ <=> formamidopyrimidine nucleoside triphosphate + H2O | nucleus | 3.5.4.16 | GCH1 | 10727395
MAR04169 | GTP + H2O => formamidopyrimidine nucleoside triphosphate | cytosol | 3.5.4.16 | GCH1 | 10727395
MAR04170 | GTP + H2O => formamidopyrimidine nucleoside triphosphate | nucleus | 3.5.4.16 | GCH1 | 10727395
MAR04539 | 4alpha-hydroxytetrahydrobiopterin <=> H2O + O2-4a-cyclic-tetrahydrobiopterin | cytosol | 4.2.1.96 | PCBD2 or PCBD1 | 10727395, 8921004, 10727395, 10727395, 10727395
MAR04541 | O2-4a-cyclic-tetrahydrobiopterin <=> quinonoid dihydrobiopterin | cytosol | 4.2.1.96 | PCBD2 or PCBD1 | -
MAR04543 | 4alpha-hydroxytetrahydrobiopterin <=> H2O + quinonoid dihydrobiopterin | cytosol | 4.2.1.96 | PCBD2 or PCBD1 | 1988938, 1355046, 10727395
MAR04540 | 4alpha-hydroxytetrahydrobiopterin <=> H2O + O2-4a-cyclic-tetrahydrobiopterin | nucleus | 4.2.1.96 | PCBD2 or PCBD1 | 10727395, 8921004, 10727395, 10727395, 10727395
MAR04542 | O2-4a-cyclic-tetrahydrobiopterin <=> quinonoid dihydrobiopterin | nucleus | 4.2.1.96 | PCBD2 or PCBD1 | 8921004
MAR04544 | 4alpha-hydroxytetrahydrobiopterin <=> H2O + quinonoid dihydrobiopterin | nucleus | 4.2.1.96 | PCBD2 or PCBD1 | 1988938, 1355046, 10727395
MAR04835 | 2,5-diamino-6-(5-triphosphoryl-3,4-trihydroxy-2-oxopentyl)-amino-4-oxopyrimidine <=> 2,5-diaminopyrimidine nucleoside triphosphate | cytosol | 3.5.4.16 | GCH1 | 10727395
MAR04836 | 2,5-diamino-6-(5-triphosphoryl-3,4-trihydroxy-2-oxopentyl)-amino-4-oxopyrimidine <=> 2,5-diaminopyrimidine nucleoside triphosphate | nucleus | 3.5.4.16 | GCH1 | 10727395
MAR08538 | 4alpha-hydroxytetrahydrobiopterin => dihydrobiopterin + H2O | cytosol | 4.2.1.96 | PCBD2 or PCBD1 | -

Genes: GCH1, PTS, SPR, QDPR, PCBD2, PCBD1, ALPL, ALPP, ALPG, ALPI, TPH1, TPH2